AGORA2 Enterococcus faecium 109 A1: Glutamate metabolism
Organism: Enterococcus faecium 109 A1
4 reactions and 4 genes.

- D-Glutamate <-> L-glutamate in the cytosol. glutamate racemase (EC 5.1.1.3), encoded by 1157416.3.1146.peg.
- 2-Oxoglutarate + L-alanine <-> L-glutamate + Pyruvate in the cytosol. L-Alanine Transaminase (EC 2.6.1.2), encoded by 1157416.3.1030.peg.
- ATP + L-glutamate + Ammonium -> ADP + L-glutamine + H+ + phosphate in the cytosol. Glutamine Synthetase (EC 6.3.1.2), encoded by 1157416.3.2335_18.peg.
- L-glutamate + H2O + NADP+ <-> 2-Oxoglutarate + H+ + NADPH + Ammonium in the cytosol. glutamate dehydrogenase (NADP) (EC 1.4.1.4), encoded by 1157416.3.1576_8.peg.

Genes: 1157416.3.1030.peg, 1157416.3.2335_18.peg, 1157416.3.1576_8.peg, 1157416.3.1146.peg